One subsystem of Path2Models BMID000000141685, a genome-scale metabolic model of Vibrio furnissii (strain DSM 14383 / NCTC 11218): 27 reactions and 32 genes.
The model assigns no subsystems; reactions are grouped by the KEGG pathway of their KEGG reaction, so a group may be only a fragment of its pathway. Arrows are two-way because the pipeline did not curate directions.

- (6R)-5,10-methylenetetrahydrofolate + dUMP <=> dTMP + dihydrofolate(2-) in the intracellular. 5,10-Methylenetetrahydrofolate:dUMP C-methyltransferase (EC 2.1.1.45), encoded by vfu_A00973 or MetaCyc_GHFS_973_MONOMER. KEGG R02101.
- H(+) + NADH(2-) + dihydrofolate(2-) <=> (6S)-5,6,7,8-tetrahydrofolate + NAD(+) in the intracellular. 5,6,7,8-tetrahydrofolate:NAD+ oxidoreductase (EC 1.5.1.3), encoded by vfu_A03075. KEGG R00936.
- H(+) + NADH(2-) + folate <=> dihydrofolate(2-) + NAD(+) in the intracellular. dihydrofolate:NAD+ oxidoreductase (EC 1.5.1.3), encoded by vfu_A03075. KEGG R02235.
- H(+) + dihydrofolate(2-) + NADPH <=> NADP(+) + (6S)-5,6,7,8-tetrahydrofolate in the intracellular. 5,6,7,8-tetrahydrofolate:NADP+ oxidoreductase (EC 1.5.1.3), encoded by vfu_A03075 or MetaCyc_GHFS_3046_MONOMER. KEGG R00939.
- H(+) + NADPH + folate <=> dihydrofolate(2-) + NADP(+) in the intracellular. dihydrofolate:NADP+ oxidoreductase (EC 1.5.1.3), encoded by vfu_A03075. KEGG R02236.
- H(+) + (6R)-5,10-methylenetetrahydrofolate + NADPH <=> 5-methyltetrahydrofolate(2-) + NADP(+) in the intracellular. 5-methyltetrahydrofolate:NADP+ oxidoreductase (EC 1.5.1.20, 1.7.99.5), encoded by vfu_A00580. KEGG R01224.
- L-methionine zwitterion + (6S)-5,6,7,8-tetrahydrofolate <=> homocysteine zwitterion + 5-methyltetrahydrofolate(2-) in the intracellular. 5-Methyltetrahydrofolate:L-homocysteine S-methyltransferase (EC 2.1.1.13, 2.1.1.14), encoded by vfu_A03127 or vfu_A01687 or vfu_A02230 or vfu_B01345 or MetaCyc_GHFS_4398_MONOMER or MetaCyc_GHFS_3095_MONOMER. KEGG R00946.
- H(+) + NADH(2-) + (6R)-5,10-methylenetetrahydrofolate <=> 5-methyltetrahydrofolate(2-) + NAD(+) in the intracellular. 5-methyltetrahydrofolate:NAD+ oxidoreductase (EC 1.5.1.20), encoded by vfu_A00580 or MetaCyc_GHFS_585_MONOMER. KEGG R07168.
- 2 H(+) + 2 reduced ferredoxin + (6R)-5,10-methylenetetrahydrofolate <=> 2 oxidized ferredoxin + 5-methyltetrahydrofolate(2-) in the intracellular. 5-methyltetrahydrofolate:ferredoxin oxidoreductase (EC 1.5.7.1), encoded by vfu_A00580 or MetaCyc_GHFS_585_MONOMER. KEGG R01217.
- H(+) + 5-methyltetrahydrofolate(2-) + dimethyl sulfide <=> trimethylsulfonium + (6S)-5,6,7,8-tetrahydrofolate in the intracellular. Trimethylsulfonium:tetrahydrofolate N-methyltransferase (EC 2.1.1.19), no gene assigned. KEGG R02573.
- H(+) + N(2)-formyl-N(1)-(5-phospho-D-ribosyl)glycinamide(2-) + (6S)-5,6,7,8-tetrahydrofolate <=> 10-formyltetrahydrofolate(2-) + N(1)-(5-phospho-D-ribosyl)glycinamide(1-) in the intracellular. 10-Formyltetrahydrofolate:5'-phosphoribosylglycinamide formyltransferase (EC 2.1.2.2), encoded by vfu_A01099 or vfu_A02130 or vfu_A00082 or vfu_B00107 or MetaCyc_GHFS_1100_MONOMER. KEGG R04325.
- 10-formyltetrahydrofolate(2-) + 5-amino-1-(5-phospho-D-ribosyl)imidazole-4-carboxamide(2-) <=> 5-formamido-1-(5-phospho-D-ribosyl)imidazole-4-carboxamide(2-) + (6S)-5,6,7,8-tetrahydrofolate in the intracellular. 10-Formyltetrahydrofolate:5'-phosphoribosyl-5-amino-4-imidazolecarboxamide formyltransferase (EC 2.1.2.3), encoded by vfu_A00082 or vfu_A01099 or vfu_A02130 or vfu_B00107 or MetaCyc_GHFS_94_MONOMER. KEGG R04560.
- (6R)-5,10-methylenetetrahydrofolate + H2O + glycine <=> L-serine + (6S)-5,6,7,8-tetrahydrofolate in the intracellular. 5,10-Methylenetetrahydrofolate:glycine hydroxymethyltransferase (EC 2.1.2.1), encoded by vfu_A02660 or vfu_B01364 or vfu_B01366 or MetaCyc_GHFS_4180_MONOMER or MetaCyc_GHFS_4416_MONOMER or MetaCyc_GHFS_2622_MONOMER. KEGG R00945.
- NH4(+) + dihydrolipoylprotein + (6R)-5,10-methylenetetrahydrofolate <=> (6S)-5,6,7,8-tetrahydrofolate + S(8)-aminomethyldihydrolipoylprotein in the intracellular. S-aminomethyldihydrolipoylprotein:(6S)-tetrahydrofolate aminomethyltransferase (ammonia-forming) (EC 2.1.2.10), encoded by vfu_B01366 or vfu_A02660 or vfu_B01364. KEGG R04125.
- H2O + 10-formyltetrahydrofolate(2-) <=> H(+) + formate + (6S)-5,6,7,8-tetrahydrofolate in the intracellular. 10-Formyltetrahydrofolate amidohydrolase (EC 3.5.1.10), encoded by vfu_A02481 or MetaCyc_GHFS_2448_MONOMER. KEGG R00944.
- ATP + formate + (6S)-5,6,7,8-tetrahydrofolate <=> 10-formyltetrahydrofolate(2-) + ADP + phosphate in the intracellular. Formate:tetrahydrofolate ligase (ADP-forming) (EC 3.5.4.9, 6.3.4.3), encoded by vfu_B00107 or vfu_A00082 or vfu_A01099 or vfu_A02130 or MetaCyc_GHFS_3228_MONOMER. KEGG R00943.
- H2O + (6R)-5,10-methenyltetrahydrofolate <=> H(+) + 10-formyltetrahydrofolate(2-) in the intracellular. 5,10-Methenyltetrahydrofolate 5-hydrolase (decyclizing) (EC 3.5.4.9, 6.3.4.3), encoded by vfu_A02462 or MetaCyc_GHFS_2431_MONOMER. KEGG R01655.
- (6S)-5,6,7,8-tetrahydrofolate + N-formylmethionyl-tRNA(fMet) <=> 10-formyltetrahydrofolate(2-) + Met-tRNA(Met) in the intracellular. 10-Formyltetrahydrofolate:L-methionyl-tRNA N-formyltransferase (EC 2.1.2.9), encoded by vfu_A00273. KEGG R03940.
- H2O + N(1)-(5-phospho-D-ribosyl)glycinamide(1-) + (6R)-5,10-methenyltetrahydrofolate <=> 2 H(+) + N(2)-formyl-N(1)-(5-phospho-D-ribosyl)glycinamide(2-) + (6S)-5,6,7,8-tetrahydrofolate in the intracellular. R04326 (EC 2.1.2.2), encoded by vfu_A01099 or vfu_A02130. KEGG R04326.
- 2 H(+) + 2 NADH(2-) + folate <=> (6S)-5,6,7,8-tetrahydrofolate + 2 NAD(+) in the intracellular. 5,6,7,8-tetrahydrofolate:NAD+ oxidoreductase (EC 1.5.1.3), encoded by vfu_A03075. KEGG R00937.
- (6R)-5,10-methylenetetrahydrofolate + NAD(+) <=> NADH(2-) + (6R)-5,10-methenyltetrahydrofolate in the intracellular. 5,10-methylenetetrahydrofolate:NAD+ oxidoreductase (EC 1.5.1.15, 1.5.1.5), encoded by vfu_A02462 or MetaCyc_GHFS_2431_MONOMER. KEGG R01218.
- (6R)-5,10-methylenetetrahydrofolate + NADP(+) <=> (6R)-5,10-methenyltetrahydrofolate + NADPH in the intracellular. 5,10-methylenetetrahydrofolate:NADP+ oxidoreductase (EC 1.5.1.5), encoded by vfu_A02462 or MetaCyc_GHFS_2431_MONOMER. KEGG R01220.
- H(+) + ATP + 5-Formyltetrahydrofolate <=> H(+) + (6R)-5,10-methenyltetrahydrofolate + ADP + phosphate in the intracellular. 5-Formyltetrahydrofolate cyclo-ligase (ADP-forming) (EC 6.3.3.2), encoded by vfu_A00818. KEGG R02301.
- H2O + (6R)-5,10-methenyltetrahydrofolate <=> H(+) + 5-Formyltetrahydrofolate in the intracellular. S-Aminomethyldihydrolipoylprotein:(6S)-tetrahydrofolate aminomethyltransferase (ammonia-forming) (EC 2.1.2.10), encoded by vfu_B01366. KEGG R02300.
- 2 H(+) + 2 NADPH + folate <=> 2 NADP(+) + (6S)-5,6,7,8-tetrahydrofolate in the intracellular. 5,6,7,8-tetrahydrofolate:NADP+ oxidoreductase (EC 1.5.1.3), encoded by vfu_A03075. KEGG R00940.
- L-glutamate + 5-formimidoyltetrahydrofolate(2-) <=> N-formimidoyl-L-glutamate(1-) + (6S)-5,6,7,8-tetrahydrofolate in the intracellular. 5-Formiminotetrahydrofolate:L-glutamate N-formiminotransferase (EC 2.1.2.5, 4.3.1.4), encoded by vfu_A02153. KEGG R02287.
- D-alanine zwitterion + (6R)-5,10-methylenetetrahydrofolate + H2O <=> 2-methylserine zwitterion + (6S)-5,6,7,8-tetrahydrofolate in the intracellular. 5,10-Methylenetetrahydrofolate:D-alanine 2-hydroxymethyltransferase (EC 2.1.2.7), encoded by vfu_A02660 or vfu_B01364 or vfu_B01366. KEGG R01225.

Genes: vfu_A01099, vfu_A02130, vfu_A00082, vfu_B00107, MetaCyc_GHFS_1100_MONOMER, MetaCyc_GHFS_94_MONOMER, vfu_A00973, MetaCyc_GHFS_973_MONOMER, vfu_A02660, vfu_B01364, vfu_B01366, MetaCyc_GHFS_4180_MONOMER, MetaCyc_GHFS_4416_MONOMER, MetaCyc_GHFS_2622_MONOMER, vfu_A03127, vfu_A01687, vfu_A02230, vfu_B01345, MetaCyc_GHFS_4398_MONOMER, MetaCyc_GHFS_3095_MONOMER, vfu_A02481, MetaCyc_GHFS_2448_MONOMER, vfu_A03075, MetaCyc_GHFS_3046_MONOMER, vfu_A00580, MetaCyc_GHFS_585_MONOMER, vfu_A02462, MetaCyc_GHFS_2431_MONOMER, vfu_A00818, vfu_A00273, MetaCyc_GHFS_3228_MONOMER, vfu_A02153

Subsystem: One carbon pool by folate